# De Novo Triacylglycerol Biosynthesis TG(20:0/22:5(7Z,10Z,13Z,16Z,19Z)/18:3(6Z,9Z,12Z)) (SMP0153020, PW154689)

Organism: Bos taurus
Category: Metabolite Pathway / Metabolic
Propagated by homology from SMP0019444

## Summary
A triglyceride (TG, triacylglycerol, TAG, or triacylglyceride) is an ester derived from glycerol and three fatty acids. Triglycerides are the main constituents of body fat in humans and other animals, as well as vegetable fat. They are also present in the blood to enable the bidirectional transference of adipose fat and blood glucose from the liver, and are a major component of human skin oils. (Wikipedia) De novo biosynthesis of triglycerides is also known as the phosphatidic acid pathway, and it is mainly associated with the liver and adipose tissue. All membrane-localized enzymes are coloured dark green in the image. First, dihydroxyacetone phosphate (or glycerone phosphate) from glycolysis is used by the cytosolic enzyme glycerol-3-phosphate dehydrogenase [NAD(+)] to synthesize sn-glycerol 3-phosphate. Second, the mitochondrial outer membrane enzyme glycerol-3-phosphate acyltransferase esterifies an acyl-group to the sn-1 position of sn-glycerol 3-phosphate to form 1-acyl-sn-glycerol 3-phosphate (lysophosphatidic acid or LPA). The next three steps are localized to the endoplasmic reticulum membrane. The enzyme 1-acyl-sn-glycerol-3-phosphate acyltransferase converts LPA into phosphatidic acid (1,2-diacyl-sn-glycerol 3-phosphate) by esterifying an acyl-group to the sn-2 position of the glycerol backbone. Next, magnesium-dependent phosphatidate phosphatase catalyzes the conversion of phosphatidic acid into diacylglycerol. Last, the enzyme diacylglycerol O-acyltransferase synthesizes triacylglycerol from diacylglycerol and a fatty acyl-CoA.

## Proteins
Glycerol-3-phosphate dehydrogenase [NAD(+)], cytoplasmic (GPD1, Q5EA88)

## Metabolites
Clupanodonoyl-CoA; Coenzyme A; DG(20:0/22:5(7Z,10Z,13Z,16Z,19Z)/0:0); Dihydroxyacetone phosphate; Eicosanoyl-CoA; Glycerol 3-phosphate; Hydrogen Ion; LysoPA(20:0/0:0); NAD; NADH; PA(20:0/22:5(7Z,10Z,13Z,16Z,19Z)); Phosphate; TG(20:0/22:5(7Z,10Z,13Z,16Z,19Z)/18:3(6Z,9Z,12Z)); Water; γ-Linolenoyl-CoA

## Reactions among these elements
1. Dihydroxyacetone phosphate + NADH => Glycerol 3-phosphate + NAD; enzyme: Glycerol-3-phosphate dehydrogenase [NAD(+)], cytoplasmic (GPD1)
2. Eicosanoyl-CoA + Glycerol 3-phosphate => Coenzyme A + LysoPA(20:0/0:0); enzyme: Glycerol-3-phosphate acyltransferase (GNPAT)
3. LysoPA(20:0/0:0) + Clupanodonoyl-CoA => Coenzyme A + PA(20:0/22:5(7Z,10Z,13Z,16Z,19Z)); enzyme: 1-Acyl-sn-glycerol-3-phosphate acyltransferase (AGPAT1)
4. PA(20:0/22:5(7Z,10Z,13Z,16Z,19Z)) + Water => DG(20:0/22:5(7Z,10Z,13Z,16Z,19Z)/0:0) + Phosphate; enzyme: Phosphatidate phosphatase
5. DG(20:0/22:5(7Z,10Z,13Z,16Z,19Z)/0:0) + γ-Linolenoyl-CoA => TG(20:0/22:5(7Z,10Z,13Z,16Z,19Z)/18:3(6Z,9Z,12Z)) + Coenzyme A; enzyme: Diacylglycerol O-acyltransferase

## References
PMID 16305752, PMID 16276094, PMID 11860120, PMID 19393038, PMID 11827942, PMID 12077321